Glycolysis / Gluconeogenesis in Desulfovibrio legallii
Subsystem of 571438.0 (lanl/friendlyNets), a genome-scale metabolic model of Desulfovibrio legallii. It holds 13 reactions and 19 genes.
The model file names no subsystems; reactions are grouped by the subsystem or pathway that their identifiers have in BiGG, VMH, KEGG or MetaCyc, so a group may be only a fragment of its pathway.

reaction | equation | compartment | EC | gene rule | PMID
rxn00148_c0: ATP:pyruvate 2-O-phosphotransferase | ATP + Pyruvate => ADP + Phosphoenolpyruvate + H+ | cytosol | 2.7.1.40 | SDF49738.1 | -
rxn00459_c0: 2-phospho-D-glycerate hydro-lyase (phosphoenolpyruvate-forming) | 2-Phospho-D-glycerate <=> H2O + Phosphoenolpyruvate | cytosol | 4.2.1.11 | SDF80690.1 | -
rxn00781_c0: D-Glyceraldehyde-3-phosphate:NAD+ oxidoreductase(phosphorylating) | NAD + Phosphate + Glyceraldehyde3-phosphate <=> 1,3-Bisphospho-D-glycerate + NADH + H+ | cytosol | 1.2.1.12, 1.2.1.59 | SDF18171.1 or SDF94912.1 | -
rxn01100_c0: ATP:3-phospho-D-glycerate 1-phosphotransferase | ATP + 3-Phosphoglycerate <=> ADP + 1,3-Bisphospho-D-glycerate | cytosol | 2.7.2.3 | SDF61580.1 | -
rxn02380_c0: beta-D-Glucose 6-phosphate ketol-isomerase | beta-D-Glucose 6-phosphate <=> D-fructose-6-phosphate | cytosol | 5.3.1.9 | SDF16671.1 | -
rxn00747_c0: D-glyceraldehyde-3-phosphate aldose-ketose-isomerase | Glyceraldehyde3-phosphate <=> Glycerone-phosphate | cytosol | 5.3.1.1 | SDF37534.1 | -
rxn01106_c0: 2-Phospho-D-glycerate 2,3-phosphomutase | 2-Phospho-D-glycerate <=> 3-Phosphoglycerate | cytosol | 5.4.2.1, 5.4.2.11, 5.4.2.12 | SDF57256.1 | -
rxn00543_c0: Ethanol:NAD+ oxidoreductase | Ethanol + NAD <=> NADH + H+ + Acetaldehyde | cytosol | 1.1.1.1, 1.1.1.71 | SDF34836.1 or SDG00437.1 or SDF34800.1 or SDF09175.1 or SDF59955.1 | -
rxn00507_c0: Acetaldehyde:NADP+ oxidoreductase | H2O + NADP + Acetaldehyde <=> NADPH + Acetate + 2 H+ | cytosol | 1.2.1.3, 1.2.1.4, 1.2.1.5 | SDF82943.1 | -
rxn00175_c0: Acetate:CoA ligase (AMP-forming) | ATP + CoA + Acetate => PPi + AMP + Acetyl-CoA + H+ | cytosol | 6.2.1.1 | SDF57371.1 | -
rxn01871_c0: acetyl-CoA:enzyme N6-(dihydrolipoyl)lysine S-acetyltransferase | Dihydrolipoamide + Acetyl-CoA <=> S-Acetyldihydrolipoamide + CoA | cytosol | 2.3.1.12 | SDF20077.1 | -
rxn00011_c0: pyruvate:thiamin diphosphate acetaldehydetransferase (decarboxylating) | TPP + Pyruvate + H+ => 2-Hydroxyethyl-ThPP + CO2 | cytosol | 1.2.4.1, 2.2.1.6, 4.1.1.1 | SDF64025.1 and SDF64073.1 | -
rxn00704_c0: alpha-D-Glucose 1-phosphate 1,6-phosphomutase | Glucose-1-phosphate <=> D-glucose-6-phosphate | cytosol | 5.4.2.2, 5.4.2.5 | SDG01331.1 | -

Genes: SDF49738.1, SDF18171.1, SDF94912.1, SDF16671.1, SDF37534.1, SDF20077.1, SDF61580.1, SDF57256.1, SDF34836.1, SDG00437.1, SDF34800.1, SDF09175.1, SDF59955.1, SDF64025.1, SDF64073.1, SDF80690.1, SDF57371.1, SDG01331.1, SDF82943.1